EMBL GEMs Staphylococcus hominis subsp hominis C80: genome-scale metabolic model of Staphylococcus hominis subsp hominis C80
Built automatically with CarveMe from the RefSeq genome (Machado et al. 2018, PMID 30192979).

The model has 1127 reactions, 840 metabolites and 621 genes. Metabolites by compartment: cytosol 593, extracellular space 140, periplasm 107.
The model file names no subsystems; reactions are grouped by the subsystem or pathway that their identifiers have in BiGG, VMH, KEGG or MetaCyc, so a group may be only a fragment of its pathway.

Subsystems (reactions, genes):
- Exchange and demand reactions: 142, 0
- Cofactor and Prosthetic Group Biosynthesis: 95, 88
- Nucleotide Salvage Pathway: 86, 37
- Transport: 74, 79
- Transport, Inner Membrane: 57, 15
- Alternate Carbon Metabolism: 57, 43
- Transport, extracellular: 43, 41
- Transport, Outer Membrane Porin: 41, 0
- Glycerophospholipid metabolism: 36, 8
- Cell Envelope Biosynthesis: 36, 21
- Lipopolysaccharide Biosynthesis / Recycling: 28, 6
- Membrane Lipid Metabolism: 26, 13
- Purine and Pyrimidine Biosynthesis: 23, 23
- Inorganic Ion Transport and Metabolism: 23, 8
- Oxidative Phosphorylation: 20, 26
- Methionine Metabolism: 19, 14
- Glycolysis / Gluconeogenesis: 19, 28
- Tyrosine, Tryptophan, and Phenylalanine Metabolism: 18, 20
- Arginine and proline metabolism: 16, 13
- Valine, leucine, and isoleucine metabolism: 16, 12
- Threonine and Lysine Metabolism: 13, 13
- Cysteine Metabolism: 10, 14
- Reactions with no subsystem: 10, 4
- Amino acids and related molecules: 9, 5
- Citric Acid Cycle: 9, 12
- Glycine and Serine Metabolism: 9, 8
- Transport, Outer Membrane: 8, 0
- Pyruvate metabolism: 8, 7
- Pentose phosphate pathway: 8, 7
- Sterol Biosynthesis: 6, 3
- Murein Recycling: 5, 2
- Folate Metabolism: 5, 5
- Nitrogen metabolism: 5, 4
- Fatty Acid Metabolism: 5, 0
- 4 hydroxyphenylacetate catabolism: 4, 1
- Aromatic Compounds Degradation, Toluene Pathway: 4, 2
- Murein Biosynthesis: 4, 6
- TCA cycle: 4, 7
- Alanine and Aspartate Metabolism: 4, 5
- Methylglyoxal Metabolism: 4, 3
- NAD Metabolism: 4, 1
- Galactose metabolism: 3, 3
- Fatty Acid Degradation: 3, 2
- Amino Acid Metabolism: 3, 2
- Other Amino Acid Metabolism: 3, 2
- Purine metabolism: 3, 3
- Pyrimidine metabolism: 3, 3
- Fatty acid activation: 3, 1
- Putative Transporters: 3, 1
- Glutamate metabolism: 3, 5
- Glyoxylate Metabolism: 3, 3
- Vitamins and Cofactor Biosynthesis: 3, 1
- Fatty acid synthesis: 3, 2
- Valine, leucine and isoleucine degradation: 3, 3
- Anaplerotic Reactions: 3, 4
- PHAs Metabolism: 2, 0
- Tyrosine metabolism: 2, 1
- Nucleotides and nucleic acids: 2, 2
- Nucleotides: 2, 2
- Sulfur metabolism: 2, 1
- Glycine, serine and threonine metabolism: 2, 3
- Starch and sucrose metabolism: 2, 2
- Butanoate metabolism: 2, 2
- Lipid & Cell Wall Metabolism: 2, 1
- Cellulose Metabolism: 2, 0
- Riboflavin metabolism: 2, 2
- Polyprenyl Metabolism: 2, 1
- Phosphate and sulfur: 2, 2
- Biomass and maintenance functions: 2, 3
- Respiration: 2, 2
- Aromatic Compounds Degradation, B Ketoadipate pathway: 1, 0
- Benzoate degradation: 1, 1
- Carbohydrate Metabolism: 1, 1
- Coenzymes and prosthetic groups: 1, 1
- Stickland Reaction: 1, 1
- Glycerolipid metabolism: 1, 2
- Redox Metabolism: 1, 1
- Carbohydrates and related molecules: 1, 1
- Urea cycle/amino group metabolism: 1, 0
- Alternate Carbon and Nitrogen source, Amines and Polyamines Metabolism: 1, 1
- Nucleotide Metabolism: 1, 1
- Fructose and mannose metabolism: 1, 0
- Energy Metabolism: 1, 0
- Membrane bioenergetics: 1, 1
- Respiratory chain: 1, 0
- One carbon pool by folate: 1, 2
- Glyoxylate and dicarboxylate metabolism: 1, 1
- Calvin cycle/Pentose phosphate pathway: 1, 0
- Glutathione metabolism: 1, 1
- Lipids: 1, 2
- Fatty acid elongation: 1, 2
- ATP-driven transport: 1, 2
- Inositol phosphate metabolism: 1, 0
- Wood Ljungadhl Pathway: 1, 0
- Oxidoreduction of electron transfer metabolites: 1, 6
- Nicotinate and nicotinamide metabolism: 1, 1
- Nitrite metabolism: 1, 1
- ORN transport: 1, 3
- Central Metabolism: 1, 1
- Histidine metabolism: 1, 1
- Raffinose Metabolism: 1, 1
- Pentose and glucuronate interconversions: 1, 0
- Glycogen and sucrose metabolism: 1, 0
- Alanine, aspartate and glutamate metabolism: 1, 0
- FUM transport: 1, 1
- SUC transport: 1, 0
- Cofactor and Prosthetic Group Metabolism: 1, 4
- Glycine, serine, alanine, and threonine metabolism: 1, 1
- Thiamine metabolism: 1, 1
- Tryptophan metabolism: 1, 0
- Aminosugar metabolism: 1, 1
- UREA CYCLE: 1, 7

Biomass reaction Biomass reaction: 0.000215957 10-Formyltetrahydrofolate + 0.497466 L-Alanine + 0.000215957 S-Adenosyl-L-methionine + 0.286451 L-Arginine + 0.233442 L-Asparagine + 0.233442 L-Aspartate + 52.4155 ATP + 0.00504062 Calcium + 0.00504062 Chloride + 0.000557809 Coenzyme A + 9.68419e-05 Co2+ + 0.129292 CTP + 0.000686609 Cu2+ + 0.0886878 L-Cysteine + 0.0253397 DATP + 0.0261638 DCTP + 0.0261638 DGTP + 0.0253397 DTTP + 0.000215957 Flavin adenine dinucleotide oxidized + 0.00650293 Fe2+ + 0.00756142 Fe3+ + 0.254849 L-Glutamine + 0.254849 L-Glutamate + 0.59329 Glycine + 0.208303 GTP + 47.0666 H2O + 0.0917461 L-Histidine + 0.281354 L-Isoleucine + 0.189029 Potassium + 0.436303 L-Leucine + 0.332324 L-Lysine + 0.148832 L-Methionine + 0.00840103 Magnesium + 0.000215957 5,10-Methylenetetrahydrofolate + 0.000669178 Mn2+ + 9.68419e-05 Menaquinol 8 + 0.00177318 Nicotinamide adenine dinucleotide + 0.000432883 Nicotinamide adenine dinucleotide phosphate + 0.179414 L-Phenylalanine + 0.214074 L-Proline + 0.000215957 Pyridoxal 5'-phosphate + 0.000215957 Riboflavin + 0.208977 L-Serine + 0.004201 Sulfate + 0.000215957 5,6,7,8-Tetrahydrofolate + 0.000215957 Thiamine diphosphate + 0.245675 L-Threonine + 0.0550478 L-Tryptophan + 0.133541 L-Tyrosine + 0.0968419 Undecaprenyl-diphospho-N-acetylmuramoyl-(N-acetylglucosamine)-L-ala-D-glu-meso-2,6-diaminopimeloyl-D-ala-D-ala + 0.139553 UTP + 0.409798 L-Valine + 0.000330231 Zinc => 52.2462 ADP + 52.2462 H+ + 52.242 Phosphate + 0.749462 Diphosphate